One subsystem of AGORA2 Salmonella enterica subsp enterica serovar Enteritidis str 77 1427, a genome-scale metabolic model of Salmonella enterica subsp enterica serovar Enteritidis str 77 1427, version 2.01: 4 reactions and 3 genes.

1. Aminobutyraldehyde Dehydrogenase, EC 1.2.1.-, 1.2.1.19, 1.2.1.3
   4-Aminobutanal + H2O + NAD+ -> 4-Aminobutanoate + 2 H+ + NADH  (cytosol)
   Genes: SEEE1427_RS00530 or SEEE1427_RS15300

2. 4-Aminobutyraldehyde:nad[c]+ oxidoreductase, EC 1.2.1.3
   4-Aminobutanal + H2O + NADP+ <-> 4-Aminobutanoate + 2 H+ + NADPH  (cytosol)
   Genes: SEEE1427_RS00530

3. Aspartate 1-Decarboxylase, EC 4.1.1.11, 4.1.1.15
   L-aspartate + H+ -> beta-alanine + CO2  (cytosol)
   Genes: 926034.3.3307.peg

4. Beta-Aminopropion Aldehyde:NAD+ Oxidoreductase
   beta-Aminopropion aldehyde + H2O + NAD+ -> beta-alanine + 2 H+ + NADH  (cytosol)
   Genes: SEEE1427_RS00530

Subsystem: Beta-alanine metabolism